One subsystem of Selaginella_moellendorffii_SEED_model (dengxiao01/model_contorl), a genome-scale metabolic model of Selaginella moellendorffii: 10 reactions and 14 genes.
The model file names no subsystems; reactions are grouped by the subsystem or pathway that their identifiers have in BiGG, VMH, KEGG or MetaCyc, so a group may be only a fragment of its pathway.

1. 1 5 phospho D ribosyl ATP diphosphate phospho alpha D ribosyl transferase d0, EC 2.4.2.17
   ATP + PRPP → PPi + H+ + Phosphoribosyl-ATP  (stroma_0)
   Genes: 173388

2. Phosphoribosyl-ATP pyrophosphohydrolase, EC 3.6.1.31
   H2O + Phosphoribosyl-ATP → PPi + 2 H+ + Phosphoribosyl-AMP  (stroma_0)
   Genes: 409257 or 89942 or 138999

3. 1-(5-phospho-D-ribosyl)-AMP 1,6-hydrolase, EC 3.5.4.19
   H2O + Phosphoribosyl-AMP ⇌ phosphoribosylformiminoaicar-phosphate  (stroma_0)
   Genes: 409257 or 89942 or 138999

4. N 5 Phospho D ribosylformimino 5 amino 1 5 phospho D ribosyl 4 imidazolecarboxamide ketol isomerase d0, EC 5.3.1.16
   H+ + phosphoribosylformiminoaicar-phosphate ⇌ phosphoribulosylformimino-AICAR-phosphate  (stroma_0)
   Genes: 121182 or 123026 or 110159

5. Imidazole-glycerol-3-phosphate synthase, EC 2.4.2.-, 4.1.3.-, 4.3.2.10
   L-Glutamine + phosphoribulosylformimino-AICAR-phosphate → L-Glutamate + 2 H+ + D-erythro-imidazol-glycerol-phosphate + AICAR  (stroma_0)
   Genes: 89407 or 89407

6. 5-Amino-2-oxopentanoate:2-oxoglutarate aminotransferase, EC 2.6.1.9
   2-Oxoglutarate + L-histidinol-phosphate ⇌ L-Glutamate + imidazole acetol-phosphate  (stroma_0)
   Genes: 86787

7. D-erythro-1-(Imidazol-4-yl)glycerol 3-phosphate hydro-lyase, EC 4.2.1.19
   D-erythro-imidazol-glycerol-phosphate → H2O + imidazole acetol-phosphate  (stroma_0)
   Genes: 227163

8. L histidinol phosphate phosphatase d0, EC 3.1.3.15
   H2O + L-histidinol-phosphate ⇌ Phosphate + L-Histidinol  (stroma_0)
   Genes: 81253

9. L-Histidinol:NAD+ oxidoreductase, EC 1.1.1.23
   NAD + L-Histidinol ⇌ NADH + H+ + L-Histidinal  (stroma_0)
   Genes: 96440 or 96933 or 417335

10. L-Histidinal:NAD+ oxidoreductase, EC 1.1.1.23
   H2O + NAD + L-Histidinal ⇌ NADH + 2 H+ + L-Histidine  (stroma_0)
   Genes: 96440 or 96933 or 417335

Subsystem: Histidine metabolism